Vitamin B12 metabolism in Parabacteroides merdae ATCC 43184
Subsystem of AGORA2 Parabacteroides merdae ATCC 43184, a genome-scale metabolic model of Parabacteroides merdae ATCC 43184, version 2.01. It holds 26 reactions and 19 genes.
Reactions are grouped by the subsystem they have in other AGORA2 strains.

1. Cobinamide adenyltransferase, EC 2.5.1.17
   ATP + Cobinamide + H+ ⇌ Adenosyl cobinamide + triphosphate(5-)  (cytoplasm)
   Genes: 411477.4.peg.138 or 411477.4.peg.2951
   MetaNetX MNXR81868

2. Adenosyl cobinamide kinase, EC 2.7.1.156
   Adenosyl cobinamide + ATP → Adenosyl cobinamide phosphate + ADP + H+  (cytoplasm)
   Genes: 411477.4.peg.979
   MetaNetX MNXR81559

3. Adenosyl cobinamide phosphate guanyltransferase, EC 2.7.1.156
   Adenosyl cobinamide phosphate + GTP + H+ → Adenosine-GDP-cobinamide + Diphosphate  (cytoplasm)
   Genes: 411477.4.979_35.peg
   MetaNetX MNXR356

4. Adenosylcobalamin 5-phosphate synthase, EC 3.1.3.73
   Adenosine-GDP-cobinamide + N1-(alpha-D-ribosyl)-5,6-dimethylbenzimidazole → Adenosylcobalamin + GMP + H+  (cytoplasm)
   Genes: 411477.4.977_37.peg
   MetaNetX MNXR81563

5. cob(I)alamin adenosyltransferase, EC 2.5.1.17
   ATP + Cob(I)alamin + H+ ⇌ Adenosylcobalamin + triphosphate(5-)  (cytoplasm)
   Genes: 411477.4.peg.138 or 411477.4.peg.2951
   MetaNetX MNXR81874

6. Adenosyl cobinamide kinase (GTP), EC 2.7.1.156
   Adenosyl cobinamide + GTP → Adenosyl cobinamide phosphate + GDP + H+  (cytoplasm)
   Genes: 411477.4.peg.979
   MetaNetX MNXR85460

7. precorrin-3B C17-methyltransferase, EC 2.1.1.131
   S-Adenosyl-L-methionine + cobalt-precorrin 3 → S-Adenosyl-L-homocysteine + cobalt-precorrin 4  (cytoplasm)
   Genes: 411477.4.2560_9.peg or 411477.4.2562_9_24.peg
   MetaNetX MNXR68567

8. precorrin-5 C1-methyltransferase, EC 2.1.1.-
   S-Adenosyl-L-methionine + cobalt-precorrin 5 + H2O → Acetaldehyde + S-Adenosyl-L-homocysteine + cobalt-precorrin 6 + H+  (cytoplasm)
   Genes: 411477.4.peg.2559
   MetaNetX MNXR68569

9. precorrin-6A reductase, EC 1.3.1.54
   cobalt-precorrin 6 + H+ + NADPH → cobalt-dihydro-precorrin 6 + NADP+  (cytoplasm)
   Genes: 411477.4.2559_15_13.peg
   MetaNetX MNXR82030

10. precorrin-6Y C5,15-methyltransferase (decarboxylating), EC 2.1.1.132
   2 S-Adenosyl-L-methionine + cobalt-dihydro-precorrin 6 → 2 S-Adenosyl-L-homocysteine + CO2 + cobalt-precorrin 8 + H+  (cytoplasm)
   Genes: 411477.4.2561_21_17.peg
   MetaNetX MNXR71639

11. precorrin-8X methylmutase, EC 5.4.1.2
   cobalt-precorrin 8 ⇌ Cobyrinate  (cytoplasm)
   Genes: 411477.4.2562_9_24.peg
   MetaNetX MNXR82041

12. Cob(II)yrinate a,c-diamide synthase (glutamine-hydrolysing), EC 6.3.1.-
   2 ATP + Cobyrinate + 2 L-glutamine + H2O → 2 ADP + Cob(II)yrinate a,c diamide + 2 L-glutamate + H+ + Diphosphate  (cytoplasm)
   Genes: 411477.4.2950_27.peg
   MetaNetX MNXR82083

13. cob(II)yrinic acid a,c-diamide reductase, EC 1.16.8.1
   2 Cob(II)yrinate a,c diamide + NADH → 2 Cob(I)yrinate a,c diamide + H+ + NAD+  (cytoplasm)
   Genes: 411477.4.peg.2950
   MetaNetX MNXR71302

14. cob(I)yrinic acid a,c-diamide adenosyltransferase, EC 2.5.1.17
   ATP + Cob(I)yrinate a,c diamide + H+ → Adenosyl cobyrinate diamide + triphosphate(5-)  (cytoplasm)
   Genes: 411477.4.138_31.peg or 411477.4.2951_31.peg
   MetaNetX MNXR82082

15. Precorrin-5 C1-methyltransferase, step 2
   S-Adenosyl-L-methionine + Cobalt-precorrin-5b → S-Adenosyl-L-homocysteine + cobalt-precorrin 6  (cytoplasm)
   Genes: 411477.4.2559_15_13.peg
   MetaNetX MNXR71638

16. Oxygen Independent coproporphyrinogen-III oxidase, EC 1.3.99.22
   2 S-Adenosyl-L-methionine + Coproporphyrinogen III → 2 CO2 + 2 5-Deoxyadenosine + 2 L-methionine + Protoporphyrinogen IX  (cytoplasm)
   Genes: 411477.4.peg.3099
   MetaNetX MNXR1273

17. precorrin-3B C17-methyltransferase, EC 2.1.1.131
   S-Adenosyl-L-methionine + Precorrin 3B → S-Adenosyl-L-homocysteine + 3 H+ + Precorrin 4  (cytoplasm)
   Genes: 411477.4.2560_9.peg or 411477.4.2562_9_24.peg
   MetaNetX MNXR4114

18. precorrin-4 C11-methyltransferase, EC 2.1.1.133
   S-Adenosyl-L-methionine + Precorrin 4 → S-Adenosyl-L-homocysteine + H+ + Precorrin 5  (cytoplasm)
   Genes: 411477.4.2560_9.peg
   MetaNetX MNXR4113

19. precorrin-2 C20-methyltransferase, EC 2.1.1.130
   S-Adenosyl-L-methionine + dihydrosirohydrochlorin → S-Adenosyl-L-homocysteine + H+ + Precorrin 3 A  (cytoplasm)
   Genes: 411477.4.2553.peg
   MetaNetX MNXR4115

20. precorrin-6A reductase, EC 1.3.1.54
   H+ + NADPH + Precorrin 6A → NADP+ + Precorrin 6B  (cytoplasm)
   Genes: 411477.4.2559_15_13.peg
   MetaNetX MNXR83575

21. precorrin-6Y C5,15-methyltransferase (decarboxylating), EC 2.1.1.132
   2 S-Adenosyl-L-methionine + Precorrin 6B → 2 S-Adenosyl-L-homocysteine + CO2 + 2 H+ + Precorrin 8  (cytoplasm)
   Genes: 411477.4.2561_21_17.peg
   MetaNetX MNXR82040

22. precorrin-8X methylmutase, EC 5.4.1.2
   H+ + Precorrin 8 → Hydrogenobyrinate  (cytoplasm)
   Genes: 411477.4.2562_9_24.peg
   MetaNetX MNXR83577

23. Hydrogenobyrinate  <=> Hydrogenobyrinate a,c diamide, EC 6.3.5.9, 6.3.5.11
   2 ATP + 2 L-glutamine + H2O + Hydrogenobyrinate → 2 ADP + 2 L-glutamate + H+ + Hydrogenobyrinate a,c diamide + Diphosphate  (cytoplasm)
   Genes: 411477.4.2950_27.peg
   MetaNetX MNXR69835

24. alpha-ribazole 5-phosphate phosphatase, EC 3.1.3.-
   N1-(5-Phospho-alpha-D-ribosyl)-5,6-dimethylbenzimidazole + H2O → phosphate + N1-(alpha-D-ribosyl)-5,6-dimethylbenzimidazole  (cytoplasm)
   Genes: 411477.4.peg.976
   MetaNetX MNXR4671

25. threonine-phosphate decarboxylase, EC 4.1.1.81
   H+ + L-Threonine O-3-phosphate → D-1-Aminopropan-2-ol O-phosphate + CO2  (cytoplasm)
   Genes: 411477.4.729.peg
   MetaNetX MNXR5061

26. adenosylcobinamide-phosphate synthase, EC 6.3.1.10
   adenosyl-cobyric acid + D-1-Aminopropan-2-ol O-phosphate + ATP → Adenosyl cobinamide phosphate + ADP + H+ + phosphate  (cytoplasm)
   Genes: 411477.4.981_33.peg
   MetaNetX MNXR469

Genes: 411477.4.979_35.peg, 411477.4.981_33.peg, 411477.4.peg.979, 411477.4.977_37.peg, 411477.4.peg.138, 411477.4.peg.2951, 411477.4.2560_9.peg, 411477.4.2562_9_24.peg, 411477.4.peg.2559, 411477.4.2559_15_13.peg, 411477.4.2561_21_17.peg, 411477.4.peg.3099, 411477.4.138_31.peg, 411477.4.2951_31.peg, 411477.4.peg.2950, 411477.4.2950_27.peg, 411477.4.2553.peg, 411477.4.peg.976, 411477.4.729.peg